Cardiolipin Biosynthesis CL(a-13:0/18:0/i-19:0/21:0) (SMP0239685)

Organism: Homo sapiens
Category: Metabolite Pathway / Metabolic

Description:
Cardiolipin (CL) is an important component of the inner mitochondrial membrane where it constitutes about 20% of the total lipid composition. It is essential for the optimal function of numerous enzymes that are involved in mitochondrial energy metabolism (Wikipedia). Cardiolipin biosynthesis occurs mainly in the mitochondria, but there also exists an alternative synthesis route for CDP-diacylglycerol that takes place in the endoplasmic reticulum. This second route may supplement this pathway. All membrane-localized enzymes are coloured dark green in the image. First, dihydroxyacetone phosphate (or glycerone phosphate) from glycolysis is used by the cytosolic enzyme glycerol-3-phosphate dehydrogenase [NAD(+)] to synthesize sn-glycerol 3-phosphate. Second, the mitochondrial outer membrane enzyme glycerol-3-phosphate acyltransferase esterifies an acyl-group to the sn-1 position of sn-glycerol 3-phosphate to form 1-acyl-sn-glycerol 3-phosphate (lysophosphatidic acid or LPA). Third, the enzyme 1-acyl-sn-glycerol-3-phosphate acyltransferase converts LPA into phosphatidic acid (PA or 1,2-diacyl-sn-glycerol 3-phosphate) by esterifying an acyl-group to the sn-2 position of the glycerol backbone. PA is then transferred to the inner mitochondrial membrane to continue cardiolipin synthesis. Fourth, magnesium-dependent phosphatidate cytidylyltransferase catalyzes the conversion of PA into CDP-diacylglycerol. Fifth, CDP-diacylglycerol--glycerol-3-phosphate 3-phosphatidyltransferase synthesizes phosphatidylglycerophosphate (PGP). Sixth, phosphatidylglycerophosphatase and protein-tyrosine phosphatase dephosphorylates PGP to form phosphatidylglycerol (PG). Last, cardiolipin synthase catalyzes the synthesis of cardiolipin by transferring a phosphatidyl group from a second CDP-diacylglycerol to PG. It requires a divalent metal cation cofactor.

Reactions among these elements:
1. Dihydroxyacetone phosphate + NADH => Glycerol 3-phosphate + NAD; enzyme: Glycerol-3-phosphate dehydrogenase [NAD(+)], cytoplasmic (GPD1)
2. Anteisotridecanoyl-CoA + Glycerol 3-phosphate => Coenzyme A + LysoPA(a-13:0/0:0); enzyme: Glycerol-3-phosphate acyltransferase (GPAM)

Proteins:
Glycerol-3-phosphate dehydrogenase [NAD(+)], cytoplasmic (GPD1, P21695); 1-Acyl-sn-glycerol-3-phosphate acyltransferase epsilon (AGPAT5, Q9NUQ2); Phosphatidate cytidylyltransferase 2 (CDS2, O95674); CDP-diacylglycerol--glycerol-3-phosphate 3-phosphatidyltransferase, mitochondrial (PGS1, Q32NB8); Phosphatidylglycerophosphatase and protein-tyrosine phosphatase 1 (PTPMT1, Q8WUK0); Cardiolipin synthase (CRLS1, Q9UJA2); Glycerol-3-phosphate acyltransferase

Genes in the diagram:
GPAM

Metabolites:
Anteisotridecanoyl-CoA; Coenzyme A; Cytidine monophosphate; Cytidine triphosphate; Dihydroxyacetone phosphate; Glycerol 3-phosphate; Hydrogen Ion; LysoPA(a-13:0/0:0); NAD; NADH; PG(16:0/16:0); Phosphate; Pyrophosphate; Stearoyl-CoA; Water

References:
PMID 16678169, PMID 21173190, PMID 22409430, PMID 18238778, PMID 16460752, PMID 24549054, PMID 7772607, PMID 14702039, PMID 17974005